Galactose metabolism in Bacillus cereus MC118
Subsystem of AGORA2 Bacillus cereus MC118, a genome-scale metabolic model of Bacillus cereus MC118, version 2.01. It holds 5 reactions and 15 genes.

reaction | equation | compartment | EC | gene rule | PMID
2-dehydro-3-deoxy-6-phosphogalactonate aldolase | 2-Dehydro-3-deoxy-D-galactonate 6-phosphate <-> Glyceraldehyde 3-phosphate + Pyruvate | cytosol | 4.1.2.21 | WP_002159213.1 or II1_RS15620 or WP_002159624.1 | -
Galactose-1-Phosphate Uridylyltransferase | D-galactopyranose 1-phosphate + H+ + UTP <-> Diphosphate + UDP-D-galactose(2-) | cytosol | 2.7.7.10, 2.7.7.64 | II1_RS26185 | -
UDPglucose 4-Epimerase | UDPglucose <-> UDP-D-galactose(2-) | cytosol | 5.1.3.2 | II1_RS14115 or WP_002159318.1 or WP_002158895.1 or II1_RS26455 or WP_002159680.1 or II1_RS10310 | -
UTP-Glucose-1-Phosphate Uridylyltransferase | D-Glucose 1-phosphate + H+ + UTP <-> Diphosphate + UDPglucose | cytosol | 2.7.7.9 | WP_002160035.1 or II1_RS16265 or II1_RS10330 or WP_002159810.1 | -
1,4-Lactone hydroxyacylhydrolase | 1,4-Lactone + H2O <-> 4-Hydroxyacid + H+ | cytosol | - | WP_002029319.1 | -